A KEGG organism pathway
Organism: Wolbachia endosymbiont of Drosophila simulans wNo (Prokaryotes > Bacteria > Alphaproteobacteria > Wolbachia)
Genes are placed on KEGG's reference pathway by orthology. The organism may not use every step.

## Reaction sequence 1
Step 1: Pyruvate + Thiamin diphosphate => 2-(alpha-Hydroxyethyl)thiamine diphosphate. Pyruvate + Thiamin diphosphate <=> 2-(alpha-Hydroxyethyl)thiamine diphosphate + CO2 (R00014, EC 1.2.4.1). Catalysed by pyruvate dehydrogenase E1 component subunit alpha: pdhA (wNo_00360); pyruvate dehydrogenase E1 component subunit beta: wNo_10880.
Step 2: 2-(alpha-Hydroxyethyl)thiamine diphosphate + Enzyme N6-(lipoyl)lysine <=> [Dihydrolipoyllysine-residue acetyltransferase] S-acetyldihydrolipoyllysine + Thiamin diphosphate (R03270, EC 1.2.4.1). Catalysed by pyruvate dehydrogenase E1 component subunit alpha: pdhA; pyruvate dehydrogenase E1 component subunit beta: wNo_10880.
Step 3: [Dihydrolipoyllysine-residue acetyltransferase] S-acetyldihydrolipoyllysine <=> Acetyl-CoA + Enzyme N6-(dihydrolipoyl)lysine. Acetyl-CoA + Enzyme N6-(dihydrolipoyl)lysine <=> CoA + [Dihydrolipoyllysine-residue acetyltransferase] S-acetyldihydrolipoyllysine (R02569, EC 2.3.1.12). Catalysed by pyruvate dehydrogenase E2 component (dihydrolipoyllysine-residue acetyltransferase): wNo_04520.
Alternative to steps 1-3: Pyruvate => Acetyl-CoA. Pyruvate + CoA + NAD+ <=> Acetyl-CoA + CO2 + NADH + H+ (R00209, EC 1.2.1.104). Catalysed by pyruvate dehydrogenase E1 component subunit alpha: pdhA; pyruvate dehydrogenase E1 component subunit beta: wNo_10880; dihydrolipoyl dehydrogenase: lpdA2 (wNo_05260), lpdA1 (wNo_00330); pyruvate dehydrogenase E2 component (dihydrolipoyllysine-residue acetyltransferase): wNo_04520.
Step 4: Enzyme N6-(dihydrolipoyl)lysine <=> Enzyme N6-(lipoyl)lysine. Enzyme N6-(dihydrolipoyl)lysine + NAD+ <=> Enzyme N6-(lipoyl)lysine + NADH + H+ (R07618, EC 1.8.1.4). Catalysed by dihydrolipoyl dehydrogenase: lpdA2, lpdA1.

## Reaction sequence 2
Step 1: (S)-Malate <=> Pyruvate + CO2. (S)-Malate + NADP+ <=> Pyruvate + CO2 + NADPH + H+ (R00216, EC 1.1.1.40). Catalysed by malate dehydrogenase (oxaloacetate-decarboxylating)(NADP+): maeB (wNo_08620).
Step 2: Pyruvate <=> Phosphoenolpyruvate. ATP + Pyruvate + Orthophosphate <=> AMP + Phosphoenolpyruvate + Diphosphate (R00206, EC 2.7.9.1). Catalysed by pyruvate, orthophosphate dikinase: ppdK (wNo_08570).

## Further reactions
Oxaloacetate <=> (S)-Malate. (S)-Malate + NAD+ <=> Oxaloacetate + NADH + H+ (R00342, EC 1.1.1.37). Catalysed by malate dehydrogenase: mdh (wNo_07420).
(S)-Malate <=> Fumarate. (S)-Malate <=> Fumarate + H2O (R01082, EC 4.2.1.2). Catalysed by fumarate hydratase, class II: fumC (wNo_11170).

Name of this pathway: Pyruvate metabolism - Wolbachia endosymbiont of Drosophila simulans wNo
KEGG pathway wed00620
Class: Metabolism > Carbohydrate metabolism

## Modules complete in this genome
Pyruvate oxidation, pyruvate => acetyl-CoA (M00307)
CAM (Crassulacean acid metabolism), light (M00169)
